1496.2545.PATRIC.KEGGprot.bhi (csbl/cdifficile_diet_interactions): Drug metabolism - cytochrome P450
Organism: an organism or community that the file does not name
3 reactions and 2 genes.
The model file names no subsystems; reactions are grouped by the subsystem or pathway that their identifiers have in BiGG, VMH, KEGG or MetaCyc, so a group may be only a fragment of its pathway.
The model names genes by KEGG entries, such as pfu:PF0075. These are probably homologs, not this organism's own genes.

- 2-Phenyl-1,3-propanediol monocarbamate + NAD ⇌ 3-Carbamoyl-2-phenylpropionaldehyde + NADH + H+ in the cytosol. 2-phenyl-1,3-propanediol monocarbamate:NAD+ oxidoreductase (EC 1.1.1.1), encoded by pfu:PF0075 or toc:Toce_0214.
- 4-Hydroxy-5-phenyltetrahydro-1,3-oxazin-2-one + NAD → 5-Phenyl-1,3-oxazinane-2,4-dione + NADH + H+ in the cytosol. 4-hydroxy-5-phenyltetrahydro-1,3-oxazin-2-one:NAD+ oxidoreductase (EC 1.1.1.1), encoded by pfu:PF0075 or toc:Toce_0214.
- Aldophosphamide + NADH + H+ ⇌ Alcophosphamide + NAD in the cytosol. alcophosphamide:NAD+ oxidoreductase (EC 1.1.1.1), encoded by pfu:PF0075 or toc:Toce_0214.

Genes: pfu:PF0075, toc:Toce_0214